One subsystem of 1334_or_mb1_mdr_rdr_dp_mb2_lib_bz_fix (JorgeAEP/JorgeEspejel_MasterThesis), a genome-scale metabolic model of an organism or community that the file does not name: 14 reactions and 17 genes.
The model file names no subsystems; reactions are grouped by the subsystem or pathway that their identifiers have in BiGG, VMH, KEGG or MetaCyc, so a group may be only a fragment of its pathway.

- ATP + Alpha-D-Ribose 5-phosphate ⇌ AMP + H+ + 5-Phospho-alpha-D-ribose 1-diphosphate in the cytosol. Phosphoribosylpyrophosphate synthetase (EC 2.7.6.1), encoded by BIPGIN_00292.
- ATP + 5-Phospho-alpha-D-ribose 1-diphosphate → Diphosphate + 1-(5-Phosphoribosyl)-ATP in the cytosol. ATP phosphoribosyltransferase (EC 2.4.2.17), encoded by BIPGIN_04463.
- H2O + 1-(5-Phosphoribosyl)-ATP → H+ + Diphosphate + 1-(5-Phosphoribosyl)-AMP in the cytosol. Phosphoribosyl-ATP pyrophosphatase (EC 3.6.1.31), encoded by BIPGIN_04464.
- H2O + 1-(5-Phosphoribosyl)-AMP → 1-(5-Phosphoribosyl)-5-[(5-phosphoribosylamino)methylideneamino]imidazole-4-carboxamide in the cytosol. Phosphoribosyl-AMP cyclohydrolase (EC 3.5.4.19), encoded by BIPGIN_04460.
- 1-(5-Phosphoribosyl)-5-[(5-phosphoribosylamino)methylideneamino]imidazole-4-carboxamide ⇌ 5-[(5-phospho-1-deoxyribulos-1-ylamino)methylideneamino]-1-(5-phosphoribosyl)imidazole-4-carboxamide in the cytosol. 1-(5-phosphoribosyl)-5-[(5-phosphoribosylamino)methylideneamino)imidazole-4-carboxamide isomerase (EC 5.3.1.16), encoded by BIPGIN_00042.
- L-Glutamine + 5-[(5-phospho-1-deoxyribulos-1-ylamino)methylideneamino]-1-(5-phosphoribosyl)imidazole-4-carboxamide → 5-Amino-1-(5-Phospho-D-ribosyl)imidazole-4-carboxamide + D-erythro-1-(Imidazol-4-yl)glycerol 3-phosphate + L-Glutamate + H+ in the cytosol. Imidazole-glycerol-3-phosphate synthase (EC 2.4.2.-, 4.1.3.-), encoded by BIPGIN_00044 and BIPGIN_04462.
- D-erythro-1-(Imidazol-4-yl)glycerol 3-phosphate → H2O + 3-(Imidazol-4-yl)-2-oxopropyl phosphate in the cytosol. Imidazoleglycerol-phosphate dehydratase (EC 4.2.1.19), encoded by BIPGIN_00045.
- L-Glutamate + 3-(Imidazol-4-yl)-2-oxopropyl phosphate → 2-Oxoglutarate + L-Histidinol phosphate in the cytosol. Histidinol-phosphate transaminase (EC 2.6.1.9), encoded by BIPGIN_00046 or BIPGIN_00526.
- H2O + L-Histidinol phosphate → L-Histidinol + Phosphate in the cytosol. Histidinol-phosphatase (EC 3.1.3.15), encoded by BIPGIN_00045 or BIPGIN_00712 or BIPGIN_01109.
- H2O + L-Histidinol + 2 NAD+ → 3 H+ + L-Histidine + 2 NADH in the cytosol. Histidinol dehydrogenase (EC 1.1.1.23), encoded by BIPGIN_04563.
- L-Histidine → Ammonium + Urocanate in the cytosol. Histidase r (EC 4.3.1.3), encoded by BIPGIN_01137.
- H2O + Urocanate → 4-Imidazolone-5-propanoate in the cytosol. Urocanase (EC 4.2.1.49), encoded by BIPGIN_01138.
- 4-Imidazolone-5-propanoate + H2O → N-Formimidoyl-L-glutamate in the cytosol. Imidazolonepropionase (EC 3.5.2.7), encoded by BIPGIN_00195.
- N-Formimidoyl-L-glutamate + H2O → Formamide + L-Glutamate in the cytosol. Formimidoylglutamase (EC 3.5.3.8), encoded by BIPGIN_01126.

Subsystem: Histidine metabolism